Cardiolipin Biosynthesis CL(11:0/15:0/19:0/i-24:0) (SMP0184423)

Organism: Homo sapiens
Category: Metabolite Pathway / Metabolic

Description
Cardiolipin (CL) is an important component of the inner mitochondrial membrane where it constitutes about 20% of the total lipid composition. It is essential for the optimal function of numerous enzymes that are involved in mitochondrial energy metabolism (Wikipedia). Cardiolipin biosynthesis occurs mainly in the mitochondria, but there also exists an alternative synthesis route for CDP-diacylglycerol that takes place in the endoplasmic reticulum. This second route may supplement this pathway. All membrane-localized enzymes are coloured dark green in the image. First, dihydroxyacetone phosphate (or glycerone phosphate) from glycolysis is used by the cytosolic enzyme glycerol-3-phosphate dehydrogenase [NAD(+)] to synthesize sn-glycerol 3-phosphate. Second, the mitochondrial outer membrane enzyme glycerol-3-phosphate acyltransferase esterifies an acyl-group to the sn-1 position of sn-glycerol 3-phosphate to form 1-acyl-sn-glycerol 3-phosphate (lysophosphatidic acid or LPA). Third, the enzyme 1-acyl-sn-glycerol-3-phosphate acyltransferase converts LPA into phosphatidic acid (PA or 1,2-diacyl-sn-glycerol 3-phosphate) by esterifying an acyl-group to the sn-2 position of the glycerol backbone. PA is then transferred to the inner mitochondrial membrane to continue cardiolipin synthesis. Fourth, magnesium-dependent phosphatidate cytidylyltransferase catalyzes the conversion of PA into CDP-diacylglycerol. Fifth, CDP-diacylglycerol--glycerol-3-phosphate 3-phosphatidyltransferase synthesizes phosphatidylglycerophosphate (PGP). Sixth, phosphatidylglycerophosphatase and protein-tyrosine phosphatase dephosphorylates PGP to form phosphatidylglycerol (PG). Last, cardiolipin synthase catalyzes the synthesis of cardiolipin by transferring a phosphatidyl group from a second CDP-diacylglycerol to PG. It requires a divalent metal cation cofactor.

References
PMID 16678169, PMID 21173190, PMID 22409430, PMID 16460752, PMID 24549054, PMID 7772607, PMID 14702039, PMID 17974005